AGORA2 Lachnospiraceae bacterium sp 8 1 57FAA: Methionine and cysteine metabolism
Organism: Lachnospiraceae bacterium sp 8 1 57FAA
14 reactions and 17 genes.
Reactions are grouped by the subsystem they have in other AGORA2 strains.

reaction | equation | compartment | EC | gene rule | PMID
Methyltransferase | 5 Methyltetrahydropteroyltri L glutamate + S-Adenosyl-L-homocysteine + H+ <-> S-Adenosyl-L-methionine + Tetrahydropteroyltri L glutamate | cytoplasm | 2.1.1.- | 665951.3.peg.1662 | -
O-acetylhomoserine (thiol)-lyase | O-Acetyl-L-homoserine + Hydrogen sulfide -> Acetate + H+ + L-homocysteine | cytoplasm | 2.5.1.49 | 665951.3.624.peg or 665951.3.743.peg | -
O-Acetyl-L-homoserine acetate-lyase | O-Acetyl-L-homoserine + Reduced thioredoxin + thiosulfate(2-) <-> Acetate + H+ + L-homocysteine + Sulfite + Oxidized thioredoxin | cytoplasm | 2.5.1.49 | 665951.3.peg.624 or 665951.3.peg.743 | -
cysteine synthase (Thiosulfate) | O-Acetyl-L-serine + Reduced thioredoxin + thiosulfate(2-) <-> Acetate + L-cysteine + H+ + Sulfite + Oxidized thioredoxin | cytoplasm | 2.5.1.47 | 665951.3.peg.625 | -
Cystathionine Beta-Synthase | L-homocysteine + L-serine -> L-cystathionine + H2O | cytoplasm | 4.2.1.22 | 665951.3.625_5.peg | -
Methionine Synthase | 5-Methyltetrahydrofolate + L-homocysteine -> H+ + L-methionine + 5,6,7,8-Tetrahydrofolate | cytoplasm | 2.1.1.13 | 665951.3.798.peg | -
Methionine Adenosyltransferase | ATP + H2O + L-methionine -> S-Adenosyl-L-methionine + phosphate + Diphosphate | cytoplasm | 2.5.1.6 | 665951.3.peg.832 | -
5 methyltetrahydropteroyltriglutamate homocysteine S methyltransferase | 5 Methyltetrahydropteroyltri L glutamate + L-homocysteine -> L-methionine + Tetrahydropteroyltri L glutamate | cytoplasm | 2.1.1.14 | 665951.3.1661_20.peg or 665951.3.1662_18.peg | -
homoserine O-succinyltransferase | L-homoserine + Succinyl-CoA -> CoA + O-Succinyl-L-homoserine | cytoplasm | 2.3.1.46 | 665951.3.728.peg | -
O-succinylhomoserine lyase (H2S), irreversible | Hydrogen sulfide + O-Succinyl-L-homoserine -> H+ + L-homocysteine + Succinate | cytoplasm | 4.2.99.9 | 665951.3.peg.624 or 665951.3.peg.743 | -
S-ribosylhomocysteine cleavage enzyme | S-Ribosyl-L-homocysteine -> 4,5-dihydroxy-2,3-pentanedione + L-homocysteine | cytoplasm | 4.4.1.21 | 665951.3.peg.395 | -
Serine acetyltransferase (EC 2.3.1.30) | Acetyl-CoA + L-serine -> O-Acetyl-L-serine + CoA | cytoplasm | 2.3.1.30 | 665951.3.1061_4.peg or 665951.3.710_1.peg | -
cysteine synthase | O-Acetyl-L-serine + Hydrogen sulfide -> Acetate + L-cysteine + H+ | cytoplasm | 2.5.1.47 | 665951.3.625_5.peg | -
L-Serine Ammonia-Lyase Ec:4.3.1.17 | L-serine -> Ammonium + Pyruvate | cytoplasm | 4.3.1.17 | 665951.3.peg.469 and 665951.3.peg.470 | -

Genes: 665951.3.peg.1662, 665951.3.624.peg, 665951.3.743.peg, 665951.3.peg.624, 665951.3.peg.743, 665951.3.625_5.peg, 665951.3.peg.625, 665951.3.728.peg, 665951.3.peg.832, 665951.3.798.peg, 665951.3.1661_20.peg, 665951.3.1662_18.peg, 665951.3.peg.395, 665951.3.1061_4.peg, 665951.3.710_1.peg, 665951.3.peg.469, 665951.3.peg.470